One subsystem of GCA_900637515.1 (dienerlab/2026_strain_course), a genome-scale metabolic model of an organism or community that the file does not name: 3 reactions and 1 gene.

1. 3-oxoadipate:NAD+ oxidoreductase, EC 1.3.1.32
   H+ + NADH + Maleylacetate -> NAD + 3-Oxoadipate  (cytosol)
   Genes: LR134375_1_1434

2. 3-oxoadipate:NADP+ oxidoreductase, EC 1.3.1.32
   H+ + NADPH + Maleylacetate -> NADP + 3-Oxoadipate  (cytosol)
   Genes: LR134375_1_1434

3. maleylacetate reductase, EC 1.3.1.32
   H+ + NADH + 5-Methylmaleylacetate -> NAD + 2-Methyl-3-oxoadipate  (cytosol)
   Genes: LR134375_1_1434

Subsystem: gamma-hexachlorocyclohexane degradation